AGORA2 Bacillus cereus BAG3X2 1: genome-scale metabolic model of Bacillus cereus BAG3X2 1 (version 2.01)
AGORA2 reconstructs the metabolism of human-associated microbes: drafts from KBase/ModelSEED refined with the DEMETER pipeline (Heinken et al. 2023, PMID 36658342).

The model has 2089 reactions, 1926 metabolites and 1891 genes. Metabolites by compartment: cytosol 1728, extracellular space 198.

Subsystems (reactions, genes):
- Exchange/demand reaction: 217, 131
- Glycerophospholipid metabolism: 203, 89
- Transport, extracellular: 197, 267
- Fatty acid synthesis: 132, 39
- Cell wall biosynthesis: 80, 64
- Nucleotide interconversion: 77, 81
- Arginine and proline metabolism: 48, 84
- Valine, leucine, and isoleucine metabolism: 46, 69
- Xenobiotics metabolism: 45, 56
- Methionine and cysteine metabolism: 38, 75
- Glycolysis/gluconeogenesis: 37, 78
- Flavonoid, isoflavonoid, and polyphenol metabolism: 34, 25
- Ubiquinone and other terpenoid-quinone biosynthesis: 29, 18
- Folate metabolism: 29, 41
- Citric acid cycle: 26, 29
- Reactions with no subsystem: 26, 66
- Pyruvate metabolism: 24, 58
- Glycine, serine, alanine, and threonine metabolism: 24, 40
- Pentose phosphate pathway: 24, 43
- Fatty acid oxidation: 23, 32
- Starch and sucrose metabolism: 23, 22
- Pyrimidine synthesis: 23, 24
- Pyrimidine catabolism: 21, 31
- Tryptophan metabolism: 21, 44
- Phenylalanine metabolism: 21, 48
- Biotin metabolism: 20, 16
- Histidine metabolism: 20, 35
- Lysine metabolism: 19, 32
- Peptide metabolism: 19, 11
- Miscellaneous: 19, 53
- Thiamine metabolism: 19, 28
- Purine catabolism: 18, 36
- NAD metabolism: 18, 32
- Terpenoid backbone biosynthesis: 18, 21
- Glutamate metabolism: 16, 31
- Fructose and mannose metabolism: 16, 30
- Glyoxylate and dicarboxylate metabolism: 15, 30
- Propanoate metabolism: 15, 40
- Vitamin B12 metabolism: 15, 10
- Alanine and aspartate metabolism: 15, 37
- Pentose and glucuronate interconversions: 14, 24
- Butanoate metabolism: 13, 27
- Aminosugar metabolism: 13, 32
- Vitamin B2 metabolism: 13, 18
- CoA synthesis: 12, 21
- Tyrosine metabolism: 12, 46
- Sulfur metabolism: 12, 30
- Inositol phosphate metabolism: 11, 9
- Vitamin B6 metabolism: 11, 11
- Purine synthesis: 11, 12
- Urea cycle: 10, 18
- Heme synthesis: 10, 15
- Beta-alanine metabolism: 9, 24
- Aminobenzoate degradation: 8, 18
- Plant polysaccharide degradation: 8, 6
- Drug metabolism: 8, 9
- Glutathione metabolism: 8, 17
- Nitrogen metabolism: 8, 7
- Galactose metabolism: 8, 24
- Methane metabolism: 7, 5
- Nucleotide sugar metabolism: 7, 13
- Bile acid metabolism: 7, 26
- Sphingolipid metabolism: 6, 8
- Ascorbate and aldarate metabolism: 6, 8
- N-glycan degradation: 5, 5
- Tetrahydrobiopterin metabolism: 5, 8
- Cholesterol metabolism: 5, 8
- O-glycan degradation: 5, 3
- Naphthalene degradation: 5, 5
- Unassigned: 5, 10
- Caffeine metabolism: 4, 1
- Nucleotide salvage pathway: 4, 7
- Phenylpropanoid biosynthesis: 4, 2
- Squalene and cholesterol synthesis: 4, 7
- Vitamin A metabolism: 4, 11
- Selenoamino acid metabolism: 4, 20
- Isoquinoline alkaloid biosynthesis: 4, 4
- Benzoate degradation: 3, 5
- Zeatin biosynthesis: 3, 3
- Fluorobenzoate degradation: 3, 1
- Biosynthesis of 12-, 14- and 16-membered macrolides: 3, 2
- Steroid metabolism: 3, 4
- Geraniol degradation: 3, 8
- Lipopolysaccharide biosynthesis: 3, 4
- Fatty acid biosynthesis: 3, 2
- Others: 3, 4
- ROS detoxification: 3, 18
- Polycyclic aromatic hydrocarbon degradation: 2, 1
- D-Arginine and D-ornithine metabolism: 2, 2
- Toluene degradation: 2, 3
- Carbon fixation pathways in prokaryotes: 2, 8
- Tropane, piperidine and pyridine alkaloid biosynthesis: 2, 2
- Atrazine degradation: 2, 4
- Oxidative phosphorylation: 2, 6
- tRNA Charging: 2, 3
- Biosynthesis of siderophore group nonribosomal peptides: 2, 15
- Taurine and hypotaurine metabolism: 2, 6
- Histone phosphorylation: 2, 6
- Limonene and pinene degradation: 2, 4
- Bile acid synthesis: 2, 10
- Caprolactam degradation: 1, 1
- Glycine, serine and threonine metabolism: 1, 1
- Phosphonate and phosphinate metabolism: 1, 1
- Indole alkaloid biosynthesis: 1, 1
- C5-branched dibasic acid metabolism: 1, 1
- Nicotine degradation: 1, 1
- Glycosphingolipid metabolism: 1, 2
- Arachidonic acid metabolism: 1, 1
- Primary amine metabolism: 1, 3
- Cyanoamino acid metabolism: 1, 6
- Aminophosphonate metabolism: 1, 2
- Lipoate metabolism: 1, 1
- Carbon fixation in photosynthetic organisms: 1, 1